Toluene degradation in Citrobacter koseri ATCC BAA-895
Subsystem of 290338.8 (emmamglass/ProbioticsAndWomensHealth), a genome-scale metabolic model of Citrobacter koseri ATCC BAA-895. It holds 4 reactions and 4 genes.
The model file names no subsystems; reactions are grouped by the subsystem or pathway that their identifiers have in BiGG, VMH, KEGG or MetaCyc, so a group may be only a fragment of its pathway.
Gene identifiers with a prefix, such as tbh:Tbon_00390, appear to be sequence matches in KEGG and can belong to other species.

- E-Phenylitaconyl-CoA + H2O <-> (Hydroxymethylphenyl)succinyl-CoA in the cytosol. R05599 (EC 4.2.1.-), encoded by tbh:Tbon_00390.
- 2-Chloro-5-methyl-cis-dienelactone + H2O <-> 2-Chloro-5-methylmaleylacetate + H+ in the cytosol. Dienelactone Hydrolase (EC 3.1.1.45), encoded by cko:CKO_00172 or cko:CKO_04395.
- 3-Chloro-2-methylmaleylacetate + H+ -> 3-Chloro-2-methyldienelactone + H2O in the cytosol. Dienelactone Hydrolase (EC 3.1.1.45), encoded by cko:CKO_00172 or cko:CKO_04395.
- Phenylcarbinol + H2O + Oxidizedferredoxin <-> Toluol + O2 + 2 H+ + Reducedferredoxin in the cytosol. toluene, ferredoxin:oxygen oxidoreductase (EC 1.14.13.-, 1.14.15.-), encoded by ag:AAA26027.